Citrate cycle (TCA cycle) in Evansella cellulosilytica DSM 2522
Subsystem of KBase model GCF_000177235.2, a genome-scale metabolic model of Evansella cellulosilytica DSM 2522. It holds 11 reactions and 12 genes.
The model file names no subsystems; reactions are grouped by the subsystem or pathway that their identifiers have in BiGG, VMH, KEGG or MetaCyc, so a group may be only a fragment of its pathway.

reaction | equation | compartment | EC | gene rule | PMID
rxn00248_c0: (S)-malate:NAD+ oxidoreductase | NAD + L-Malate <-> NADH + Oxaloacetate + H+ | cytosol | 1.1.1.299, 1.1.1.37 | BCELL_RS15890 | -
rxn00256_c0: acetyl-CoA:oxaloacetate C-acetyltransferase (thioester-hydrolysing) | H2O + Acetyl-CoA + Oxaloacetate -> CoA + H+ + Citrate | cytosol | 2.3.3.1, 2.3.3.16, 2.3.3.3 | BCELL_RS15900 | -
rxn00974_c0: citrate hydro-lyase (cis-aconitate-forming) | Citrate <-> H2O + cis-Aconitate | cytosol | 4.2.1.3, 4.2.1.4 | BCELL_RS10645 | -
rxn01388_c0: isocitrate hydro-lyase (cis-aconitate-forming) | Isocitrate <-> H2O + cis-Aconitate | cytosol | 4.2.1.3 | BCELL_RS10645 | -
rxn00285_c0: Succinate:CoA ligase (ADP-forming) | ATP + CoA + Succinate <-> ADP + Phosphate + Succinyl-CoA | cytosol | 6.2.1.5 | BCELL_RS12440 and BCELL_RS12445 | -
rxn01872_c0: succinyl-CoA:enzyme N6-(dihydrolipoyl)lysine S-succinyltransferase | Succinyl-CoA + Dihydrolipoamide <-> CoA + S-Succinyldihydrolipoamide | cytosol | 2.3.1.61 | BCELL_RS09800 | -
rxn02376_c0: 3-Carboxy-1-hydroxypropyl-ThPP:lipoamde | Lipoamide + 3-Carboxy-1-hydroxypropyl-ThPP <-> TPP + S-Succinyldihydrolipoamide | cytosol | 1.2.4.2 | BCELL_RS09795 | -
rxn00441_c0: 2-Oxoglutarate:Thiamin diphosphate 2-oxidoreductase(decarboxylating | 2-Oxoglutarate + TPP + H+ -> CO2 + 3-Carboxy-1-hydroxypropyl-ThPP | cytosol | 1.2.4.2 | BCELL_RS09795 | -
rxn00799_c0: (S)-malate hydro-lyase (fumarate-forming) | L-Malate <-> H2O + Fumarate | cytosol | 4.2.1.2 | BCELL_RS04140 or (BCELL_RS11340 and BCELL_RS09760) | -
rxn01387_c0: Isocitrate:NADP+ oxidoreductase (decarboxylating) | NADP + Isocitrate <-> NADPH + H+ + Oxalosuccinate | cytosol | 1.1.1.42 | BCELL_RS14105 and BCELL_RS15895 | -
rxn00199_c0: oxalosuccinate carboxy-lyase (2-oxoglutarate-forming) | H+ + Oxalosuccinate -> CO2 + 2-Oxoglutarate | cytosol | 1.1.1.42, 4.1.1.- | BCELL_RS14105 and BCELL_RS15895 | -

Genes: BCELL_RS14105, BCELL_RS15895, BCELL_RS09795, BCELL_RS09800, BCELL_RS15890, BCELL_RS12440, BCELL_RS12445, BCELL_RS04140, BCELL_RS11340, BCELL_RS09760, BCELL_RS10645, BCELL_RS15900